AGORA 1.03 Staphylococcus cohnii hu-01: Glycolysis/gluconeogenesis
Organism: Staphylococcus cohnii hu-01
36 reactions and 45 genes.

reaction | equation | compartment | EC | gene rule | PMID
6-phospho-beta-glucosidase | H2O + Salicin 6-phosphate → 2-(Hydroxymethyl)phenol + D-Glucose 6-phosphate | cytosol | 3.2.1.86 | g.213837.CDS.255 | -
alpha-D-Glucose 6-phosphate ketol-isomerase | D-Glucose 6-phosphate ⇌ beta-D-glucose 6-phosphate | cytosol | 5.1.3.15, 5.3.1.9 | g.213837.CDS.512 | -
beta-D-Glucose 6-phosphate ketol-isomerase | beta-D-glucose 6-phosphate ⇌ D-Fructose 6-phosphate | cytosol | 5.3.1.9 | g.213837.CDS.512 | -
Phosphofructokinase | ATP + D-Fructose 6-phosphate → ADP + D-Fructose 1,6-bisphosphate + H+ | cytosol | 2.7.1.11 | g.213837.CDS.4001 or (g.213837.CDS.1477 or g.213837.CDS.1519) | -
Fructose-Bisphosphate Aldolase | D-Fructose 1,6-bisphosphate ⇌ Dihydroxyacetone phosphate + Glyceraldehyde 3-phosphate | cytosol | 4.1.2.13 | g.213837.CDS.4005 | -
Triose-Phosphate Isomerase | Dihydroxyacetone phosphate ⇌ Glyceraldehyde 3-phosphate | cytosol | 5.3.1.1 | g.213837.CDS.150 | -
glyceraldehyde-3-phosphate dehydrogenase (NADP+) irreversible | Glyceraldehyde 3-phosphate + H2O + NADP+ → 3-Phospho-D-glycerate + 2 H+ + NADPH | cytosol | - | g.213837.CDS.1374 | -
Phosphoglycerate Kinase | 3-Phospho-D-glycerate + ATP ⇌ 3-Phospho-D-glyceroyl phosphate + ADP | cytosol | 2.7.2.3 | g.213837.CDS.282 or g.213837.CDS.3409 | -
Diphosphoglyceromutase | 3-Phospho-D-glyceroyl phosphate ⇌ 2,3-bisphosphonato-D-glycerate(5-) + H+ | cytosol | 5.4.2.4 | g.213837.CDS.2427 | -
Glyceraldehyde-3-Phosphate Dehydrogenase | Glyceraldehyde 3-phosphate + NAD+ + phosphate ⇌ 3-Phospho-D-glyceroyl phosphate + H+ + NADH | cytosol | 1.2.1.12, 1.2.1.59 | g.213837.CDS.932 | -
D-Glyceraldehyde-3-phosphate:NADP+ oxidoreductase(phosphorylating) | Glyceraldehyde 3-phosphate + NADP+ + phosphate ⇌ 3-Phospho-D-glyceroyl phosphate + H+ + NADPH | cytosol | - | g.213837.CDS.5422 | -
Phosphoglycerate Mutase | D-Glycerate 2-phosphate ⇌ 3-Phospho-D-glycerate | cytosol | 5.4.2.1, 5.4.2.11, 5.4.2.12 | g.213837.CDS.3219 or g.213837.CDS.565 | -
Fructose-Bisphosphatase | D-Fructose 1,6-bisphosphate + H2O → D-Fructose 6-phosphate + phosphate | cytosol | 3.1.3.11 | (g.213837.CDS.890 or g.213837.CDS.4786) or g.213837.CDS.4283 | -
Glucose-6-Phosphate Isomerase | D-Glucose 6-phosphate ⇌ D-Fructose 6-phosphate | cytosol | 5.3.1.9 | g.213837.CDS.512 | -
Phosphoglucomutase | D-Glucose 1-phosphate ⇌ D-Glucose 6-phosphate | cytosol | 5.4.2.2, 5.4.2.5, 5.4.2.8 | - | -
Salicin 6 phosphate glucohydrolase | H2O + Salicin 6-phosphate → 2-(Hydroxymethyl)phenol + beta-D-glucose 6-phosphate | cytosol | - | g.213837.CDS.255 or g.213837.CDS.255 | -
Arbutin 6-phosphate glucohydrolase | Arbutin 6-phosphate + H2O → D-Glucose 6-phosphate + Hydroquinone | cytosol | 3.2.1.86 | g.213837.CDS.255 | -
Arbutin 6-phosphate glucohydrolase | Arbutin 6-phosphate + H2O → beta-D-glucose 6-phosphate + Hydroquinone | cytosol | - | g.213837.CDS.255 or g.213837.CDS.255 | -
alcohol dehydrogenase (ethanol) | ethanol + NAD+ ⇌ acetaldehyde + H+ + NADH | cytosol | 1.1.1.1, 1.1.1.71 | (g.213837.CDS.4605 or g.213837.CDS.1071 or g.213837.CDS.1565 or g.213837.CDS.849) or (g.213837.CDS.849 or g.213837.CDS.1565 or g.213837.CDS.4605 or g.213837.CDS.1071) | -
Aldehyde Dehydrogenase (Acetaldehyde, NAD) | acetaldehyde + H2O + NAD+ → acetate + 2 H+ + NADH | cytosol | 1.2.1.3, 1.2.1.5 | g.213837.CDS.540 or g.213837.CDS.2461 | -
Acetyl Coenzyme A Synthetase | acetate + ATP + CoA → Acetyl-CoA + AMP + Diphosphate | cytosol | 6.2.1.1 | g.213837.CDS.4511 | -
pyruvate dehydrogenase (dihydrolipoamide) reversible | S-Acetyldihydrolipoamide + CoA ⇌ Acetyl-CoA + dihydrolipoamide | cytosol | 2.3.1.12, 2.3.1.168 | g.213837.CDS.5306 or g.213837.CDS.2505 | -
pyruvate dehydrogenase (dihydrolipoamide dehydrogenase) | dihydrolipoamide + NAD+ → H+ + lipoamide + NADH | cytosol | - | g.213837.CDS.3496 or g.213837.CDS.5030 or g.213837.CDS.2280 | -
pyruvate dehydrogenase (lipoamide) | H+ + lipoamide + pyruvate → S-Acetyldihydrolipoamide + CO2 | cytosol | 1.2.4.1 | - | -
Thiamin diphosphate carboxylase | acetaldehyde + Thiamine diphosphate ⇌ Hydroxy ethyl Thiamin diphosphate | cytosol | - | (g.213837.CDS.3871 or g.213837.CDS.3993) or (g.213837.CDS.3871 or g.213837.CDS.3993) | -
6-phospho-beta-glucosidase | 6-Phospho-beta-D-glucosyl-(1,4)-D-glucose + H2O → D-Glucose 6-phosphate + D-glucose | cytosol | - | g.213837.CDS.255 or g.213837.CDS.255 | -
Hexokinase (D-Glucose:ATP) | ATP + D-glucose → ADP + D-Glucose 6-phosphate + H+ | cytosol | 2.7.1.1, 2.7.1.2 | g.213837.CDS.2281 | -
Enolase | D-Glycerate 2-phosphate ⇌ H2O + Phosphoenolpyruvate | cytosol | 4.2.1.11 | g.213837.CDS.489 or g.213837.CDS.550 | -
Pyruvate Kinase | ADP + H+ + Phosphoenolpyruvate → ATP + pyruvate | cytosol | 2.7.1.40 | g.213837.CDS.4169 or g.213837.CDS.2470 | -
L-Lactate Dehydrogenase | (S)-lactate + NAD+ ⇌ H+ + NADH + pyruvate | cytosol | 1.1.1.27 | (g.213837.CDS.926 or g.213837.CDS.1395 or g.213837.CDS.3745) or (g.213837.CDS.3745 or g.213837.CDS.1395 or g.213837.CDS.926) | -
phosphoenolpyruvate synthase | ATP + H2O + pyruvate → AMP + 2 H+ + Phosphoenolpyruvate + phosphate | cytosol | 2.7.9.2 | g.213837.CDS.746 | -
fructose-1-phosphate kinase | ATP + D-Fructose 1-phosphate → ADP + D-Fructose 1,6-bisphosphate + H+ | cytosol | 2.7.1.56 | g.213837.CDS.1196 and unknown gene | -
glucose-1-phosphate adenylyltransferase | ATP + D-Glucose 1-phosphate + H+ → ADP alpha-D-glucoside(2-) + Diphosphate | cytosol | 2.7.7.27 | g.213837.CDS.124 and g.213837.CDS.491 | -
ATPD-glucose 6-phosphotransferase | ATP + beta D-glucose → ADP + beta-D-glucose 6-phosphate + H+ | cytosol | - | g.213837.CDS.2281 | -
Phosphoenolpyruvate Carboxykinase (GTP) | GTP + Oxaloacetate → CO2 + GDP + Phosphoenolpyruvate | cytosol | - | g.213837.CDS.4338 | -
Phosphofructokinase | ATP + D-Tagatose 6-phosphate → ADP + H+ + D-Tagatose 1,6-biphosphate | cytosol | 2.7.1.11, 2.7.1.144, 2.7.1.56 | (g.213837.CDS.1196 and unknown gene) or g.213837.CDS.4001 or (g.213837.CDS.1519 or g.213837.CDS.1477) | -